bin_041 (David-Lee86/min-com-choc): gliotoxin biosynthesis
Organism: an organism or community that the file does not name
9 reactions and 2 genes.

- L-phenylalanine + L-serine + 2 ATP => cyclo(L-phenylalanyl-L-seryl) + 2 ADP + 2 phosphate + 2 H+ in the cytosol. RXN-15678, no gene assigned.
- cyclo(L-phenylalanyl-L-seryl) + 2 a reduced [NADPH-hemoprotein reductase] + 2 dioxygen => 3-benzyl-3,6-dihydroxy-6-(hydroxymethyl)-diketopiperazine + 2 an oxidized [NADPH-hemoprotein reductase] + 2 H2O in the cytosol. cyclo(L-Phe-L-Ser) monooxygenase, no gene assigned.
- 3-benzyl-3,6-dihydroxy-6-(hydroxymethyl)-diketopiperazine + 2 glutathione => 3-benzyl-3,6 -bis(glutathione)- 6-(hydroxymethyl)-diketopiperazine + 2 H2O in the cytosol. 3-benzyl-3,6-dihydroxy-6-(hydroxymethyl)-diketopiperazine glutathione S-transferase, encoded by bin_041_contig770_647_937_+.
- 3-benzyl-3,6 -bis(glutathione)- 6-(hydroxymethyl)-diketopiperazine => 3-benzyl-3,6 -bis(cysteinylglycine)- 6-(hydroxymethyl)-diketopiperazine + 2 5-oxo-L-proline in the cytosol. 3-benzyl-3,6 -bis(glutathione)- 6-(hydroxymethyl)-diketopiperazine γ-glutamyltransferase, no gene assigned.
- 3-benzyl-3,6 -bis(cysteinylglycine)- 6-(hydroxymethyl)-diketopiperazine + 2 H2O => 3-benzyl-3,6 -bis(cysteinyl)- 6-(hydroxymethyl)-diketopiperazine + 2 glycine in the cytosol. RXN-15682, no gene assigned.
- 3-benzyl-3,6 -bis(cysteinyl)- 6-(hydroxymethyl)-diketopiperazine + 2 H2O => 3-benzyl-3,6 -dithio-6-(hydroxymethyl)-diketopiperazine + 2 ammonium + 2 pyruvate in the cytosol. RXN-15683, no gene assigned.
- 3-benzyl-3,6 -dithio-6-(hydroxymethyl)-diketopiperazine + dioxygen => 3-benzyl-3,6 -disulfide-6-(hydroxymethyl)-diketopiperazine + hydrogen peroxide in the cytosol. FAD-dependent 3-benzyl-3,6 -dithio-6-(hydroxymethyl)-diketopiperazine dithiol oxidase, encoded by bin_041_contig659_1384_2070_+.
- 3-benzyl-3,6 -disulfide-6-(hydroxymethyl)-diketopiperazine => N-desmethyl-gliotoxin in the cytosol. RXN-15685, no gene assigned.
- S-adenosyl-L-methionine + N-desmethyl-gliotoxin => gliotoxin + S-adenosyl-L-homocysteine + H+ in the cytosol. RXN-15686, no gene assigned.